One subsystem of 504 (emmaatlls/git_repository_emma), a genome-scale metabolic model of an organism or community that the file does not name: 4 reactions and 3 genes.
The model file names no subsystems; reactions are grouped by the subsystem or pathway that their identifiers have in BiGG, VMH, KEGG or MetaCyc, so a group may be only a fragment of its pathway.

1. CT6PT
   CTP + D-Tagatose 6-phosphate -> CDP + H+ + D-Tagatose 1,6-biphosphate  (cytosol)
   Genes: BJFLDI_01870

2. Aldose 1-epimerase (galactose), EC 5.1.3.3
   Beta D-Galactose -> D-Galactose  (cytosol)
   Genes: BJFLDI_03946

3. Raffinose galactohydrolase, EC 3.2.1.22
   H2O + Raffinose -> D-Galactose + Sucrose  (cytosol)
   Genes: BJFLDI_00057

4. UT6PT
   D-Tagatose 6-phosphate + UTP -> H+ + D-Tagatose 1,6-biphosphate + UDP  (cytosol)
   Genes: BJFLDI_01870

Genes: BJFLDI_01870, BJFLDI_03946, BJFLDI_00057

Subsystem: Galactose metabolism